Cardiolipin Biosynthesis CL(16:0/16:0/22:6(4Z,7Z,10Z,13Z,16Z,19Z)/16:0) (SMP0068494, PW069507)

Organism: Mus musculus
Category: Metabolic

Reactions and transport:
1. NADH + Dihydroxyacetone phosphate + Hydrogen Ion => NAD + Glycerol 3-phosphate; enzyme: Glycerol-3-phosphate dehydrogenase [NAD(+)], cytoplasmic (Gpd1)
2. Palmityl-CoA + Glycerol 3-phosphate => Coenzyme A + LPA(16:0/0:0); enzyme: Glycerol-3-phosphate acyltransferase 1, mitochondrial (Gpam)
3. Palmityl-CoA + LPA(16:0/0:0) => Coenzyme A + PA(16:0/16:0); enzyme: 1-acyl-sn-glycerol-3-phosphate acyltransferase epsilon (Agpat5)
4. Transport: PA(16:0/16:0) [Mitochondrial Outer Membrane] => PA(16:0/16:0) [Mitochondrial Inner Membrane]
5. Cytidine triphosphate + PA(16:0/16:0) => Pyrophosphate + CDP-DG(16:0/16:0); enzyme: Phosphatidate cytidylyltransferase 2 (Cds2); EC 2.7.7.41
6. Glycerol 3-phosphate + CDP-DG(16:0/16:0) => Cytidine monophosphate + PGP(16:0/16:0); enzyme: CDP-diacylglycerol--glycerol-3-phosphate 3-phosphatidyltransferase, mitochondrial (Pgs1); EC 2.7.8.5
7. Water + PGP(16:0/16:0) => PG(16:0/16:0) + Phosphate; enzyme: Phosphatidylglycerophosphatase and protein-tyrosine phosphatase 1 (Ptpmt1)
8. PG(16:0/16:0) + CDP-DG(22:6(4Z,7Z,10Z,13Z,16Z,19Z)/16:0) => Cytidine monophosphate + CL(16:0/16:0/22:6(4Z,7Z,10Z,13Z,16Z,19Z)/16:0); enzyme: Cardiolipin synthase (CMP-forming) (Crls1)

Linked pathways:
Glycolysis via Dihydroxyacetone phosphate

Proteins:
Glycerol-3-phosphate acyltransferase 1, mitochondrial (Gpam, Q61586); Phosphatidylglycerophosphatase and protein-tyrosine phosphatase 1 (Ptpmt1, Q66GT5); CDP-diacylglycerol--glycerol-3-phosphate 3-phosphatidyltransferase, mitochondrial (Pgs1, Q8BHF7); Phosphatidate cytidylyltransferase 2 (Cds2, Q99L43); 1-acyl-sn-glycerol-3-phosphate acyltransferase epsilon (Agpat5, Q9D1E8); Cardiolipin synthase (CMP-forming) (Crls1, Q80ZM8); Glycerol-3-phosphate dehydrogenase [NAD(+)], cytoplasmic (Gpd1, P13707)

Metabolites:
CDP-DG(16:0/16:0); CDP-DG(22:6(4Z,7Z,10Z,13Z,16Z,19Z)/16:0); CL(16:0/16:0/22:6(4Z,7Z,10Z,13Z,16Z,19Z)/16:0); Coenzyme A; Cytidine monophosphate; Cytidine triphosphate; Dihydroxyacetone phosphate; Glycerol 3-phosphate; Hydrogen Ion; LPA(16:0/0:0); NAD; NADH; PA(16:0/16:0); PG(16:0/16:0); PGP(16:0/16:0); Palmityl-CoA; Phosphate; Pyrophosphate; Water

Summary:
Cardiolipin (CL) is an important component of the inner mitochondrial membrane where it constitutes about 20% of the total lipid composition. It is essential for the optimal function of numerous enzymes that are involved in mitochondrial energy metabolism (Wikipedia). Cardiolipin biosynthesis occurs mainly in the mitochondria, but there also exists an alternative synthesis route for CDP-diacylglycerol that takes place in the endoplasmic reticulum. This second route may supplement this pathway. All membrane-localized enzymes are coloured dark green in the image. First, dihydroxyacetone phosphate (or glycerone phosphate) from glycolysis is used by the cytosolic enzyme glycerol-3-phosphate dehydrogenase [NAD(+)] to synthesize sn-glycerol 3-phosphate. Second, the mitochondrial outer membrane enzyme glycerol-3-phosphate acyltransferase esterifies an acyl-group to the sn-1 position of sn-glycerol 3-phosphate to form 1-acyl-sn-glycerol 3-phosphate (lysophosphatidic acid or LPA). Third, the enzyme 1-acyl-sn-glycerol-3-phosphate acyltransferase converts LPA into phosphatidic acid (PA or 1,2-diacyl-sn-glycerol 3-phosphate) by esterifying an acyl-group to the sn-2 position of the glycerol backbone. PA is then transferred to the inner mitochondrial membrane to continue cardiolipin synthesis. Fourth, magnesium-dependent phosphatidate cytidylyltransferase catalyzes the conversion of PA into CDP-diacylglycerol. Fifth, CDP-diacylglycerol--glycerol-3-phosphate 3-phosphatidyltransferase synthesizes phosphatidylglycerophosphate (PGP). Sixth, phosphatidylglycerophosphatase and protein-tyrosine phosphatase dephosphorylates PGP to form phosphatidylglycerol (PG). Last, cardiolipin synthase catalyzes the synthesis of cardiolipin by transferring a phosphatidyl group from a second CDP-diacylglycerol to PG. It requires a divalent metal cation cofactor.